One subsystem of Path2Models BMID000000140367, a genome-scale metabolic model of Cellulomonas fimi (strain ATCC 484 / DSM 20113 / JCM 1341 / NBRC 15513 / NCIMB 8980 / NCTC 7547): 29 reactions and 31 genes.
The model assigns no subsystems; reactions are grouped by the KEGG pathway of their KEGG reaction, so a group may be only a fragment of its pathway. Arrows are two-way because the pipeline did not curate directions.

1. L-serine hydro-lyase (adding homocysteine; L-cystathionine-forming), EC 4.2.1.22
   H2O + L-cystathionine dizwitterion <-> homocysteine zwitterion + L-serine  (intracellular)
   Genes: Celf_2962 or MetaCyc_GJFK_1434_MONOMER or MetaCyc_GJFK_3001_MONOMER
   KEGG R01290

2. O4-succinyl-L-homoserine:hydrogen sulfide S-(3-amino-3-carboxypropyl)transferase, EC 2.5.1.-, 2.5.1.48, 4.2.99.9
   O-succinyl-L-homoserinate(1-) + hydrogen sulfide <-> homocysteine zwitterion + succinate(2-)  (intracellular)
   Genes: Celf_3205
   KEGG R01288

3. L-cystathionine L-homocysteine-lyase (deaminating; pyruvate-forming), EC 4.4.1.8
   H2O + L-cystathionine dizwitterion <-> homocysteine zwitterion + NH4(+) + pyruvate  (intracellular)
   Genes: Celf_3722 or MetaCyc_GJFK_3251_MONOMER
   KEGG R01286

4. 5-Methyltetrahydropteroyltri-L-glutamate:L-homocysteine S-methyltransferase, EC 2.1.1.14
   homocysteine zwitterion + 5-methyltetrahydropteroyltri-L-glutamate(4-) <-> tetrahydropteroyltri-L-glutamate(4-) + L-methionine zwitterion  (intracellular)
   Genes: Celf_3721 or MetaCyc_GJFK_3774_MONOMER
   KEGG R04405

5. ATP:L-methionine S-adenosyltransferase, EC 2.5.1.6
   H2O + ATP + L-methionine zwitterion <-> diphosphate(3-) + S-adenosyl-L-methionine + phosphate  (intracellular)
   Genes: Celf_1971 or MetaCyc_GJFK_1994_MONOMER
   KEGG R00177

6. S-Adenosyl-L-methionine:L-homocysteine S-methyltransferase, EC 2.1.1.-, 2.1.1.10
   H(+) + S-adenosyl-L-homocysteine + L-methionine zwitterion <-> homocysteine zwitterion + S-adenosyl-L-methionine  (intracellular)
   Genes: Celf_3721
   KEGG R00650

7. S-Adenosyl-L-homocysteine hydrolase, EC 3.3.1.1
   S-adenosyl-L-homocysteine + H2O <-> homocysteine zwitterion + adenosine  (intracellular)
   Genes: Celf_2482 or MetaCyc_GJFK_2516_MONOMER
   KEGG R00192

8. S-(5-deoxy-D-ribos-5-yl)-L-homocysteine homocysteine-lyase [(4S)-4,5-dihydroxypentan-2,3-dione-forming], EC 4.4.1.21
   homocysteine zwitterion + (S)-4,5-dihydroxypentane-2,3-dione <-> S-(5-deoxy-D-ribos-5-yl)-L-homocysteine zwitterion  (intracellular)
   Genes: Celf_1313 or MetaCyc_GJFK_1324_MONOMER
   KEGG R01291

9. S-Adenosyl-L-homocysteine homocysteinylribohydrolase, EC 3.2.2.9
   adenine + S-(5-deoxy-D-ribos-5-yl)-L-homocysteine zwitterion <-> S-adenosyl-L-homocysteine + H2O  (intracellular)
   Genes: Celf_1312 or MetaCyc_GJFK_1323_MONOMER
   KEGG R00194

10. O-acetyl-L-homoserine:hydrogen sulfide S-(3-amino-3-carboxypropyl)transferase, EC 2.5.1.49, 4.2.99.10, 4.2.99.8
   O-acetyl-L-homoserine zwitterion + hydrogen sulfide <-> homocysteine zwitterion + acetate  (intracellular)
   Genes: Celf_0552 or MetaCyc_GJFK_556_MONOMER
   KEGG R01287

11. O3-acetyl-L-serine:hydrogen-sulfide 2-amino-2-carboxyethyltransferase, EC 2.5.1.47, 2.5.1.49, 2.5.1.65, 4.2.99.8
   acetate + L-cysteine zwitterion <-> O-acetyl-L-serine zwitterion + hydrogen sulfide  (intracellular)
   Genes: Celf_1419 or MetaCyc_GJFK_1434_MONOMER or MetaCyc_GJFK_556_MONOMER
   KEGG R00897

12. acetyl-CoA:L-serine O-acetyltransferase, EC 2.3.1.30
   CoA + O-acetyl-L-serine zwitterion <-> acetyl-CoA(4-) + L-serine  (intracellular)
   Genes: Celf_1418 or MetaCyc_GJFK_1433_MONOMER
   KEGG R00586

13. Acetyl-CoA:L-homoserine O-acetyltransferase, EC 2.3.1.31
   CoA + O-acetyl-L-homoserine zwitterion <-> acetyl-CoA(4-) + L-homoserine zwitterion  (intracellular)
   Genes: Celf_0551 or MetaCyc_GJFK_555_MONOMER
   KEGG R01776

14. L-Homoserine:NAD+ oxidoreductase, EC 1.1.1.3
   H(+) + NADH(2-) + L-aspartate 4-semialdehyde <-> L-homoserine zwitterion + NAD(+)  (intracellular)
   Genes: Celf_2818
   KEGG R01773

15. L-homoserine:NADP+ oxidoreductase, EC 1.1.1.3
   H(+) + L-aspartate 4-semialdehyde + NADPH <-> L-homoserine zwitterion + NADP(+)  (intracellular)
   Genes: Celf_2818 or MetaCyc_GJFK_2856_MONOMER
   KEGG R01775

16. L-Aspartate-4-semialdehyde:NADP+ oxidoreductase (phosphorylating), EC 1.2.1.11
   H(+) + 4-phosphonato-L-aspartic acid(2-) + NADPH <-> L-aspartate 4-semialdehyde + NADP(+) + phosphate  (intracellular)
   Genes: Celf_3410 or MetaCyc_GJFK_3457_MONOMER
   KEGG R02291

17. 3-Mercaptolactate:NAD+ oxidoreductase, EC 1.1.1.27
   H(+) + NADH(2-) + 3-mercaptopyruvate <-> NAD(+) + 3-Mercaptolactate  (intracellular)
   Genes: Celf_1585
   KEGG R03104

18. O3-Acetyl-L-serine acetate-lyase (adding hydrogen sulfide), EC 2.5.1.47, 2.5.1.48
   H(+) + S-sulfo-L-cysteine + acetate <-> trioxidosulfanidosulfate(1-) + O-acetyl-L-serine zwitterion  (intracellular)
   Genes: MetaCyc_GJFK_1434_MONOMER or MetaCyc_GJFK_556_MONOMER
   KEGG R03132

19. 3-Mercaptopyruvate:cyanide sulfurtransferase, EC 2.8.1.2
   pyruvate + trioxidosulfanidosulfate(1-) <-> 3-mercaptopyruvate + HSO(3)(-)  (intracellular)
   Genes: Celf_1057
   KEGG R03105

20. O-acetyl-L-homoserine acetate-lyase (L-homocysteine forming), EC 2.5.1.49
   H(+) + thioredoxin + trioxidosulfanidosulfate(1-) + O-acetyl-L-homoserine zwitterion <-> homocysteine zwitterion + thioredoxin disulfide + acetate + HSO(3)(-)  (intracellular)
   Genes: Celf_0552
   KEGG R02026

21. 5-Methyltetrahydrofolate:L-homocysteine S-methyltransferase, EC 2.1.1.13, 2.1.1.14
   L-methionine zwitterion + (6S)-5,6,7,8-tetrahydrofolate <-> homocysteine zwitterion + 5-methyltetrahydrofolate(2-)  (intracellular)
   Genes: Celf_3721
   KEGG R00946

22. Trimethylaminoacetate:L-homosysteine S-methyltransferase, EC 2.1.1.5
   homocysteine zwitterion + betaine <-> N,N-dimethylglycine zwitterion + L-methionine zwitterion  (intracellular)
   Genes: Celf_3721
   KEGG R02821

23. L-Cysteine hydrogen-sulfide-lyase (deaminating; pyruvate-forming), EC 4.1.99.1, 4.4.1.1, 4.4.1.8
   H2O + L-cysteine zwitterion <-> H(+) + NH4(+) + pyruvate + hydrogen sulfide  (intracellular)
   Genes: Celf_3722
   KEGG R00782

24. L-Cystine L-Cysteine-lyase (deaminating), EC 4.4.1.1, 4.4.1.8
   H2O + L-cystine zwitterion <-> NH4(+) + pyruvate + 3-disulfanyl-L-alanine zwitterion  (intracellular)
   Genes: Celf_3722
   KEGG R02408

25. O-Succinyl-L-homoserine succinate-lyase (deaminating; 2-oxobutanoate-forming), EC 2.5.1.48, 4.2.99.9
   H(+) + H2O + O-succinyl-L-homoserinate(1-) <-> 2 H(+) + NH4(+) + 2-oxobutanoate + succinate(2-)  (intracellular)
   Genes: MetaCyc_GJFK_3251_MONOMER
   KEGG R00999

26. L-cystathionine cysteine-lyase (deaminating; 2-oxobutanoate-forming), EC 4.4.1.1
   H2O + L-cystathionine dizwitterion <-> NH4(+) + 2-oxobutanoate + L-cysteine zwitterion  (intracellular)
   Genes: MetaCyc_GJFK_1434_MONOMER
   KEGG R01001

27. O-Succinyl-L-homoserine succinate-lyase (adding cysteine), EC 2.5.1.48, 4.2.99.9
   H(+) + succinate(2-) + L-cystathionine dizwitterion <-> L-cysteine zwitterion + O-succinyl-L-homoserinate(1-)  (intracellular)
   Genes: MetaCyc_GJFK_3251_MONOMER
   KEGG R03260

28. ATP:L-aspartate 4-phosphotransferase, EC 2.7.2.4
   ATP + L-aspartate(1-) <-> 4-phosphonato-L-aspartic acid(2-) + ADP  (intracellular)
   Genes: Celf_3411 or MetaCyc_GJFK_3458_MONOMER
   KEGG R00480

29. Methylthioadenosine methylthioribohydrolase, EC 3.2.2.16, 3.2.2.9
   adenine + 5-S-methyl-5-thio-alpha-D-ribofuranose <-> 5'-S-methyl-5'-thioadenosine + H2O  (intracellular)
   Genes: Celf_1312
   KEGG R01401

Genes: Celf_2962, MetaCyc_GJFK_1434_MONOMER, MetaCyc_GJFK_3001_MONOMER, Celf_3411, MetaCyc_GJFK_3458_MONOMER, Celf_3410, MetaCyc_GJFK_3457_MONOMER, Celf_2818, MetaCyc_GJFK_2856_MONOMER, Celf_3205, Celf_1312, Celf_3722, MetaCyc_GJFK_3251_MONOMER, Celf_3721, MetaCyc_GJFK_3774_MONOMER, Celf_1971, MetaCyc_GJFK_1994_MONOMER, Celf_2482, MetaCyc_GJFK_2516_MONOMER, Celf_1313, MetaCyc_GJFK_1324_MONOMER, MetaCyc_GJFK_1323_MONOMER, Celf_1419, MetaCyc_GJFK_556_MONOMER, Celf_1418, MetaCyc_GJFK_1433_MONOMER, Celf_1057, Celf_1585, Celf_0551, MetaCyc_GJFK_555_MONOMER, Celf_0552

Subsystem: Cysteine and methionine metabolism